Clostridium difficile 630 (csbl/Jenior_CdifficileGENRE_2021): Glycolysis / Gluconeogenesis
Organism: Clostridioides difficile 630
6 reactions and 6 genes.
The model file names no subsystems; reactions are grouped by the subsystem or pathway that their identifiers have in BiGG, VMH, KEGG or MetaCyc, so a group may be only a fragment of its pathway.

1. ITP:oxaloacetate carboxy-lyase (adding ITP; phosphoenolpyruvate-forming) (rxn00519_c), EC 4.1.1.32
   Oxaloacetate + ITP ⇌ CO2 + Phosphoenolpyruvate + IDP  (cytosol)
   Genes: 272563.8.peg.2711

2. ATP:pyruvate 2-O-phosphotransferase (rxn00148_c), EC 2.7.1.40
   ADP + Phosphoenolpyruvate + H+ → ATP + Pyruvate  (cytosol)
   Genes: 272563.8.peg.3557

3. 2-phospho-D-glycerate hydro-lyase (phosphoenolpyruvate-forming) (rxn00459_c), EC 4.2.1.11
   2-Phospho-D-glycerate ⇌ H2O + Phosphoenolpyruvate  (cytosol)
   Genes: 272563.8.peg.3321

4. GTP:oxaloacetate carboxy-lyase (adding GTP;phosphoenolpyruvate-forming) (rxn00305_c), EC 4.1.1.32
   Oxaloacetate + GTP → CO2 + GDP + Phosphoenolpyruvate  (cytosol)
   Genes: 272563.8.peg.2711

5. D-glyceraldehyde-3-phosphate aldose-ketose-isomerase (rxn00747_c), EC 5.3.1.1
   Glyceraldehyde3-phosphate ⇌ Glycerone-phosphate  (cytosol)
   Genes: 272563.8.peg.3323

6. alpha-D-Glucose 1-phosphate 1,6-phosphomutase (rxn00704_c), EC 5.4.2.2, 5.4.2.5
   Glucose-1-phosphate ⇌ D-glucose-6-phosphate  (cytosol)
   Genes: 272563.8.peg.2304 or 272563.8.peg.3273